KBase model GCF_000159155.2: Arginine and proline metabolism
Organism: Gardnerella vaginalis ATCC 14019
8 reactions and 3 genes.
The model file names no subsystems; reactions are grouped by the subsystem or pathway that their identifiers have in BiGG, VMH, KEGG or MetaCyc, so a group may be only a fragment of its pathway.

1. ATP:L-glutamate 5-phosphotransferase, EC 2.7.2.11
   ATP + L-Glutamate <-> ADP + L-Glutamyl 5-phosphate  (cytosol)
   Genes: HMPREF0421_20324
   KEGG R00239

2. L-glutamate-5-semialdehyde:NADP+ 5-oxidoreductase (phosphorylating), EC 1.2.1.41
   NADPH + H+ + L-Glutamyl 5-phosphate -> NADP + Phosphate + L-Glutamate5-semialdehyde  (cytosol)
   Genes: HMPREF0421_20864
   KEGG R03313

3. L-glutamate 5-semialdehyde dehydratase (spontaneous)
   L-Glutamate5-semialdehyde -> H2O + H+ + 1-Pyrroline-5-carboxylate  (cytosol)
   KEGG R03314

4. L-Proline:NADP+ 5-oxidoreductase, EC 1.5.1.2
   NADP + L-Proline <-> NADPH + 2 H+ + 1-Pyrroline-5-carboxylate  (cytosol)
   Genes: HMPREF0421_20704
   KEGG R01251

5. L-Proline:NAD+ 5-oxidoreductase, EC 1.5.1.2
   NAD + L-Proline <-> NADH + 2 H+ + 1-Pyrroline-5-carboxylate  (cytosol)
   Genes: HMPREF0421_20704
   KEGG R01248

6. L-Ornithine:2-oxo-acid aminotransferase, EC 2.6.1.13
   L-Glutamate + L-Glutamate5-semialdehyde -> 2-Oxoglutarate + Ornithine  (cytosol)
   KEGG R00667

7. Carbamoyl-phosphate:L-ornithine carbamoyltransferase, EC 2.1.3.3
   Ornithine + Carbamoylphosphate -> Phosphate + H+ + Citrulline  (cytosol)
   KEGG R01398

8. L-ornithine carboxy-lyase (putrescine-forming), EC 4.1.1.17
   Ornithine + H+ -> CO2 + Putrescine  (cytosol)
   KEGG R00670